Metabolic pathways - Dechloromonas denitrificans (part 8 of 8)
KEGG pathway dden01100
Organism: Dechloromonas denitrificans (Prokaryotes > Bacteria > Betaproteobacteria > Dechloromonas)
Genes are placed on KEGG's reference pathway by orthology. The organism may not use every step.

Further reactions:
- sn-Glycerol 3-phosphate <=> Glycerol. ATP + Glycerol <=> ADP + sn-Glycerol 3-phosphate (R00847, EC 2.7.1.30). Catalysed by glycerol kinase: glpK (KI615_13455).
- sn-Glycerol 3-phosphate <=> Glycerone phosphate. sn-Glycerol 3-phosphate + FAD <=> Glycerone phosphate + FADH2 (R00848, EC 1.1.5.3). Catalysed by glycerol-3-phosphate dehydrogenase: KI615_13450.
- sn-Glycerol 3-phosphate <=> 1-Acyl-sn-glycerol 3-phosphate. Acyl phosphate + sn-Glycerol 3-phosphate <=> 1-Acyl-sn-glycerol 3-phosphate + Orthophosphate (R12241, EC 2.3.1.275). Catalysed by acyl phosphate:glycerol-3-phosphate acyltransferase: plsY (KI615_18550).
- 1,2-Diacyl-sn-glycerol <=> Phosphatidate. ATP + 1,2-Diacyl-sn-glycerol <=> ADP + Phosphatidate (R02240, EC 2.7.1.107). Catalysed by diacylglycerol kinase (ATP): KI615_18735, KI615_18805.
- 1,2-Diacyl-sn-glycerol <=> 1,2-Diacyl-3-alpha-D-glucosyl-sn-glycerol. UDP-glucose + 1,2-Diacyl-sn-glycerol <=> UDP + 1,2-Diacyl-3-alpha-D-glucosyl-sn-glycerol (R10850, EC 2.4.1.337). Catalysed by 1,2-diacylglycerol 3-alpha-glucosyltransferase: KI615_18755.
- Ethanolamine <=> Acetaldehyde. Ethanolamine <=> Acetaldehyde + Ammonia (R00749, EC 4.3.1.7). Catalysed by ethanolamine ammonia-lyase large subunit: KI615_03590; ethanolamine ammonia-lyase small subunit: eutC (KI615_03595); ethanolamine utilization protein EutA: KI615_03585.
- CDP-diacylglycerol <=> Phosphatidylglycerophosphate. CDP-diacylglycerol + sn-Glycerol 3-phosphate <=> CMP + Phosphatidylglycerophosphate (R01801, EC 2.7.8.5). Catalysed by CDP-diacylglycerol---glycerol-3-phosphate 3-phosphatidyltransferase: pgsA (KI615_11685).
- Phosphatidylglycerophosphate <=> Phosphatidylglycerol. Phosphatidylglycerophosphate + H2O <=> Phosphatidylglycerol + Orthophosphate (R02029, EC 3.1.3.27). Catalysed by phosphatidylglycerophosphatase A: KI615_02860.
- Cardiolipin <=> Phosphatidylglycerol. 2 Phosphatidylglycerol <=> Cardiolipin + Glycerol (R07390, EC 2.7.8.-). Catalysed by cardiolipin synthase A/B: clsB (KI615_02485).
- D-Glucose 6-phosphate <=> D-Glucose. ATP + D-Glucose <=> ADP + D-Glucose 6-phosphate (R00299, EC 2.7.1.2). Catalysed by glucokinase: glk.
- D-Glucose 6-phosphate <=> D-Fructose 6-phosphate (R00771, EC 5.3.1.9). Catalysed by glucose-6-phosphate isomerase: pgi.
- D-Ornithine <=> 5-Amino-2-oxopentanoic acid. D-Ornithine + 2-Oxo acid <=> 5-Amino-2-oxopentanoic acid + D-Amino acid (R02459, EC 2.6.1.21). Catalysed by D-alanine transaminase: KI615_01695.
- Cys-Gly <=> Glycine + L-Cysteine. Cys-Gly + H2O <=> L-Cysteine + Glycine (R00899, EC 3.4.11.1, 3.4.11.2, 3.4.13.-). Catalysed by leucyl aminopeptidase: KI615_15670; aminopeptidase N: pepN (KI615_19425); dipeptidase D: KI615_14550.
- Glutathione <=> R-S-Glutathione. RX + Glutathione <=> Halide + R-S-Glutathione (R03522, EC 2.5.1.18). Catalysed by glutathione S-transferase: KI615_10465, KI615_14250.
- R-S-Cysteinylglycine <=> S-Substituted L-cysteine. R-S-Cysteinylglycine + H2O <=> S-Substituted L-cysteine + Glycine (R04951, EC 3.4.11.1, 3.4.11.2, 3.4.13.-). Catalysed by leucyl aminopeptidase: KI615_15670; aminopeptidase N: pepN; dipeptidase D: KI615_14550.
- Glutathione disulfide <=> Glutathione. Hydrogen peroxide + 2 Glutathione <=> Glutathione disulfide + 2 H2O (R00274, EC 1.11.1.9). Catalysed by glutathione peroxidase: KI615_14290, KI615_19010.
- Tetrathionate <=> Thiosulfate. Tetrathionate + 2 e- <=> 2 Thiosulfate (R10150). Catalysed by tetrathionate reductase subunit A: ttrA (KI615_15220); tetrathionate reductase subunit B: KI615_15230; tetrathionate reductase subunit C: nrfD (KI615_15225).
- L-Fuculose 1-phosphate <=> Glycerone phosphate. L-Fuculose 1-phosphate <=> Glycerone phosphate + (S)-Lactaldehyde (R02262, EC 4.1.2.17). Catalysed by L-fuculose-phosphate aldolase: KI615_06000.
- Nitroalkane <=> Nitrite. Ethylnitronate + Oxygen + Reduced FMN <=> Acetaldehyde + Nitrite + FMN + H2O (R00025, EC 1.13.12.16). Catalysed by nitronate monooxygenase: KI615_06930, KI615_09305.
- L-Asparagine <=> L-Aspartate. L-Asparagine + H2O <=> L-Aspartate + Ammonia (R00485, EC 3.5.1.38). Catalysed by glutamin-(asparagin-)ase: KI615_03910.
- L-Asparagine <=> L-Aspartate. ATP + L-Aspartate + L-Glutamine + H2O <=> AMP + Diphosphate + L-Asparagine + L-Glutamate (R00578, EC 6.3.5.4). Catalysed by asparagine synthase (glutamine-hydrolysing): KI615_12565, KI615_12620.
- ITP <=> IMP. ITP + H2O <=> IMP + Diphosphate (R00720, EC 3.6.1.66). Catalysed by XTP/dITP diphosphohydrolase: rdgB.
- ITP <=> IDP. ATP + IDP <=> ADP + ITP (R00722, EC 2.7.4.6). Catalysed by nucleoside-diphosphate kinase: ndk.
- Ethanol <=> Acetaldehyde. Ethanol + NAD+ <=> Acetaldehyde + NADH + H+ (R00754, EC 1.1.1.1). Catalysed by S-(hydroxymethyl)glutathione dehydrogenase / alcohol dehydrogenase: KI615_10010; alcohol dehydrogenase, propanol-preferring: KI615_08765, adhP.
- ADP-ribose <=> D-Ribose 5-phosphate. ADP-ribose + H2O <=> AMP + D-Ribose 5-phosphate (R01054, EC 3.6.1.13, 3.6.1.-). Catalysed by ADP-ribose diphosphatase: KI615_17110.
- Butanal <=> Butanoyl-CoA. Butanal + CoA + NAD+ <=> Butanoyl-CoA + NADH + H+ (R01172, EC 1.2.1.10, 1.2.1.87). Catalysed by acetaldehyde/propanal dehydrogenase: KI615_16875.
- O-Acetyl-L-homoserine <=> L-Homocysteine. O-Acetyl-L-homoserine + Hydrogen sulfide <=> L-Homocysteine + Acetate (R01287, EC 2.5.1.49). Catalysed by O-acetylhomoserine (thiol)-lyase: KI615_07030, KI615_10705, KI615_10830, KI615_11315.
- Acyl-[acyl-carrier protein] <=> trans-2,3-Dehydroacyl-[acyl-carrier protein]. Acyl-[acyl-carrier protein] + NADP+ <=> trans-2,3-Dehydroacyl-[acyl-carrier protein] + NADPH + H+ (R01404, EC 1.3.1.10). Catalysed by enoyl-[acyl-carrier protein] reductase I: fabI.
- 5-Methylcytosine <=> Thymine. 5-Methylcytosine + H2O <=> Thymine + Ammonia (R01411, EC 3.5.4.1). Catalysed by cytosine/creatinine deaminase: KI615_07200.
- Cob(I)alamin <=> Cobamide coenzyme. ATP + Cob(I)alamin <=> Triphosphate + Cobamide coenzyme (R01492, EC 2.5.1.154, 2.5.1.17). Catalysed by cob(I)alamin adenosyltransferase: KI615_06075; ethanolamine utilization cobalamin adenosyltransferase: eutT (KI615_03550); cob(I)alamin adenosyltransferase: cobO.
- Deoxycytidine <=> dCMP. dCMP + H2O <=> Deoxycytidine + Orthophosphate (R01664, EC 3.1.3.5). Catalysed by 5'/3'-nucleotidase: surE.
- (R)-S-Lactoylglutathione <=> (R)-Lactate. (R)-S-Lactoylglutathione + H2O <=> Glutathione + (R)-Lactate (R01736, EC 3.1.2.6). Catalysed by hydroxyacylglutathione hydrolase: gloB (KI615_09550), KI615_17715.
- O-Acetyl-L-homoserine <=> L-Homoserine. Acetyl-CoA + L-Homoserine <=> CoA + O-Acetyl-L-homoserine (R01776, EC 2.3.1.31). Catalysed by homoserine O-acetyltransferase/O-succinyltransferase: KI615_00615, metX.
- O-Acetyl-L-homoserine <=> L-Homocysteine. O-Acetyl-L-homoserine + Thiosulfate + Thioredoxin + H+ <=> L-Homocysteine + Sulfite + Thioredoxin disulfide + Acetate (R02026). Catalysed by cystathionine gamma-synthase: KI615_02115; O-acetylhomoserine (thiol)-lyase: KI615_07030, KI615_10705, KI615_10830, KI615_11315.
- Nicotinamide-beta-riboside <=> Nicotinamide D-ribonucleotide. Nicotinamide D-ribonucleotide + H2O <=> Nicotinamide-beta-riboside + Orthophosphate (R02323, EC 3.1.3.5). Catalysed by 5'/3'-nucleotidase: surE.
- Nicotinamide D-ribonucleotide <=> NAD+. NAD+ + H2O <=> AMP + Nicotinamide D-ribonucleotide (R00103, EC 3.6.1.22). Catalysed by NAD+ diphosphatase: nudC.
- Nicotinamide D-ribonucleotide <=> NAD+. ATP + Nicotinamide D-ribonucleotide <=> Diphosphate + NAD+ (R00137, EC 2.7.7.18). Catalysed by nicotinate-nucleotide adenylyltransferase: nadD.
- Nicotinamide D-ribonucleotide <=> Nicotinate D-ribonucleotide. Nicotinamide D-ribonucleotide + H2O <=> Nicotinate D-ribonucleotide + Ammonia (R02322, EC 3.5.1.42). Catalysed by nicotinamide-nucleotide amidase: pncC (KI615_20020).
- Deoxyuridine <=> dUMP. dUMP + H2O <=> Deoxyuridine + Orthophosphate (R02102, EC 3.1.3.5). Catalysed by 5'/3'-nucleotidase: surE.
- (R)-S-Lactoylglutathione <=> Methylglyoxal. (R)-S-Lactoylglutathione <=> Glutathione + Methylglyoxal (R02530, EC 4.4.1.5). Catalysed by lactoylglutathione lyase: KI615_01745, gloA (KI615_18690).
- beta-D-Fructose 6-phosphate <=> alpha-D-Glucose 6-phosphate. alpha-D-Glucose 6-phosphate <=> beta-D-Fructose 6-phosphate (R02740, EC 5.3.1.9). Catalysed by glucose-6-phosphate isomerase: pgi.
- 3-Oxoacyl-[acyl-carrier protein] <=> (3R)-3-Hydroxyacyl-[acyl-carrier protein]. (3R)-3-Hydroxyacyl-[acyl-carrier protein] + NADP+ <=> 3-Oxoacyl-[acyl-carrier protein] + NADPH + H+ (R02767, EC 1.1.1.100). Catalysed by 3-oxoacyl-[acyl-carrier protein] reductase: fabG, KI615_15095.
- (3R)-3-Hydroxyacyl-[acyl-carrier protein] <=> trans-2,3-Dehydroacyl-[acyl-carrier protein]. (3R)-3-Hydroxyacyl-[acyl-carrier protein] <=> trans-2,3-Dehydroacyl-[acyl-carrier protein] + H2O (R10208, EC 4.2.1.59). Catalysed by 3-hydroxyacyl-[acyl-carrier-protein] dehydratase: fabZ.
- UDP-N-acetylmuramoyl-L-alanine <=> UDP-N-acetylmuramoyl-L-alanyl-D-glutamate. ATP + UDP-N-acetylmuramoyl-L-alanine + D-Glutamate <=> ADP + Orthophosphate + UDP-N-acetylmuramoyl-L-alanyl-D-glutamate (R02783, EC 6.3.2.9). Catalysed by UDP-N-acetylmuramoylalanine--D-glutamate ligase: murD (KI615_03740).
- UDP-N-acetylmuramoyl-L-alanyl-gamma-D-glutamyl-L-lysine <=> UDPMurNAc(oyl-L-Ala-D-gamma-Glu-L-Lys-D-Ala-D-Ala). ATP + UDP-N-acetylmuramoyl-L-alanyl-gamma-D-glutamyl-L-lysine + D-Alanyl-D-alanine <=> ADP + Orthophosphate + UDPMurNAc(oyl-L-Ala-D-gamma-Glu-L-Lys-D-Ala-D-Ala) (R04573, EC 6.3.2.10). Catalysed by UDP-N-acetylmuramoyl-tripeptide--D-alanyl-D-alanine ligase: KI615_03730.
- UDPMurNAc(oyl-L-Ala-D-gamma-Glu-L-Lys-D-Ala-D-Ala) <=> MurAc(oyl-L-Ala-D-gamma-Glu-L-Lys-D-Ala-D-Ala)-diphospho-undecaprenol. UDPMurNAc(oyl-L-Ala-D-gamma-Glu-L-Lys-D-Ala-D-Ala) + di-trans,poly-cis-Undecaprenyl phosphate <=> UMP + MurAc(oyl-L-Ala-D-gamma-Glu-L-Lys-D-Ala-D-Ala)-diphospho-undecaprenol (R05629, EC 2.7.8.13). Catalysed by phospho-N-acetylmuramoyl-pentapeptide-transferase: mraY.
- MurAc(oyl-L-Ala-D-gamma-Glu-L-Lys-D-Ala-D-Ala)-diphospho-undecaprenol <=> Undecaprenyl-diphospho-N-acetylmuramoyl-(N-acetylglucosamine)-L-alanyl-gamma-D-glutamyl-L-lysyl-D-alanyl-D-alanine. MurAc(oyl-L-Ala-D-gamma-Glu-L-Lys-D-Ala-D-Ala)-diphospho-undecaprenol + UDP-N-acetyl-alpha-D-glucosamine <=> Undecaprenyl-diphospho-N-acetylmuramoyl-(N-acetylglucosamine)-L-alanyl-gamma-D-glutamyl-L-lysyl-D-alanyl-D-alanine + UDP (R05662, EC 2.4.1.227). Catalysed by UDP-N-acetylglucosamine--N-acetylmuramyl-(pentapeptide) pyrophosphoryl-undecaprenol N-acetylglucosamine transferase: murG.
- XTP <=> Xanthosine 5'-phosphate. XTP + H2O <=> Xanthosine 5'-phosphate + Diphosphate (R02720, EC 3.6.1.66). Catalysed by XTP/dITP diphosphohydrolase: rdgB.
- Pantetheine <=> Pantetheine 4'-phosphate. ATP + Pantetheine <=> ADP + Pantetheine 4'-phosphate (R02971, EC 2.7.1.33). Catalysed by type III pantothenate kinase: KI615_02545.
- UDP-N-acetylmuramoyl-L-alanine <=> UDP-N-acetylmuramate. ATP + UDP-N-acetylmuramate + L-Alanine <=> ADP + Orthophosphate + UDP-N-acetylmuramoyl-L-alanine (R03193, EC 6.3.2.8). Catalysed by UDP-N-acetylmuramate--alanine ligase: KI615_03755.
- O-Acetyl-L-homoserine <=> L-Cystathionine. O-Acetyl-L-homoserine + L-Cysteine <=> L-Cystathionine + Acetate (R03217, EC 2.5.1.48). Catalysed by cystathionine gamma-synthase: KI615_02115.
- 2-Carboxy-2,5-dihydro-5-oxofuran-2-acetate <=> 2-Oxo-2,3-dihydrofuran-5-acetate. 2-Carboxy-2,5-dihydro-5-oxofuran-2-acetate <=> 2-Oxo-2,3-dihydrofuran-5-acetate + CO2 (R03470, EC 4.1.1.44). Catalysed by 4-carboxymuconolactone decarboxylase: KI615_03865, pcaC (KI615_13145).
- 3'-AMP <=> Adenosine. 3'-AMP + H2O <=> Adenosine + Orthophosphate (R01562, EC 3.1.3.6). Catalysed by 5'/3'-nucleotidase: surE.
- 3'-UMP <=> Uridine. 3'-UMP + H2O <=> Uridine + Orthophosphate (R01877, EC 3.1.3.6). Catalysed by 5'/3'-nucleotidase: surE.
- Carbamate <=> Carbamoyl phosphate. ATP + Carbamate <=> ADP + Carbamoyl phosphate (R01395, EC 6.3.5.5). Catalysed by carbamoyl-phosphate synthase large subunit: carB; carbamoyl-phosphate synthase small subunit: carA.
- L-Selenocysteine <=> L-Alanine + Hydrogen selenide. L-Selenocysteine + Reduced acceptor <=> Hydrogen selenide + L-Alanine + Acceptor (R03599, EC 4.4.1.16). Catalysed by cysteine desulfurase / selenocysteine lyase: KI615_05625, KI615_10880.
- Hydrogen selenide <=> Selenophosphoric acid. ATP + Hydrogen selenide + H2O <=> AMP + Selenophosphoric acid + Orthophosphate (R03595, EC 2.7.9.3). Catalysed by selenide, water dikinase: selD (KI615_16210).
- Selenophosphoric acid <=> L-Selenocysteinyl-tRNA(Sec). L-Seryl-tRNA(Sec) + Selenophosphoric acid <=> L-Selenocysteinyl-tRNA(Sec) + Orthophosphate (R08219, EC 2.9.1.1). Catalysed by L-seryl-tRNA(Ser) seleniumtransferase: selA (KI615_20205).
- Glutaminyl-tRNA <=> L-Glutamine. ATP + L-Glutamine + tRNA(Gln) <=> AMP + Diphosphate + Glutaminyl-tRNA (R03652, EC 6.1.1.18). Catalysed by glutaminyl-tRNA synthetase: KI615_04215.
- Phylloquinone <=> Phylloquinol. Phylloquinone + NADH + H+ <=> Phylloquinol + NAD+ (R03816, EC 1.6.5.2). Catalysed by NAD(P)H dehydrogenase (quinone): wrbA, KI615_18410; NAD(P)H dehydrogenase (quinone): KI615_10500.
- Glutaminyl-tRNA <=> L-Glutamyl-tRNA(Gln). Glutaminyl-tRNA + L-Glutamate + Orthophosphate + ADP <=> L-Glutamyl-tRNA(Gln) + L-Glutamine + ATP + H2O (R03905, EC 6.3.5.7). Catalysed by aspartyl-tRNA(Asn)/glutamyl-tRNA(Gln) amidotransferase subunit A: gatA (KI615_00555), KI615_01485; aspartyl-tRNA(Asn)/glutamyl-tRNA(Gln) amidotransferase subunit B: gatB (KI615_00565); aspartyl-tRNA(Asn)/glutamyl-tRNA(Gln) amidotransferase subunit C: gatC (KI615_00550).
- 3'-CMP <=> Cytidine. 3'-CMP + H2O <=> Cytidine + Orthophosphate (R02370, EC 3.1.3.6). Catalysed by 5'/3'-nucleotidase: surE.
- 2-Hydroxyglutarate <=> 2-Hydroxyglutaryl-CoA. Acetyl-CoA + 2-Hydroxyglutarate <=> Acetate + 2-Hydroxyglutaryl-CoA (R04000, EC 2.8.3.12). Catalysed by glutaconate CoA-transferase, subunit A: KI615_10980; glutaconate CoA-transferase, subunit B: KI615_10975.
- 3-Hydroxyisovaleryl-CoA <=> 3-Methylcrotonyl-CoA. 3-Hydroxyisovaleryl-CoA <=> 3-Methylcrotonyl-CoA + H2O (R04137, EC 4.2.1.17). Catalysed by enoyl-CoA hydratase: KI615_00830; 3-hydroxyacyl-CoA dehydrogenase / enoyl-CoA hydratase / 3-hydroxybutyryl-CoA epimerase: KI615_09270; 3-hydroxyacyl-CoA dehydrogenase / enoyl-CoA hydratase / 3-hydroxybutyryl-CoA epimerase / enoyl-CoA isomerase: fadB.
- 2-Aminoethylphosphonate <=> Phosphonoacetaldehyde. 2-Aminoethylphosphonate + Pyruvate <=> Phosphonoacetaldehyde + L-Alanine (R04152, EC 2.6.1.37). Catalysed by 2-aminoethylphosphonate-pyruvate transaminase: KI615_17815.
- (2S,3S)-3-Hydroxy-2-methylbutanoyl-CoA <=> 2-Methylacetoacetyl-CoA. (2S,3S)-3-Hydroxy-2-methylbutanoyl-CoA + NAD+ <=> 2-Methylacetoacetyl-CoA + NADH + H+ (R04203, EC 1.1.1.35). Catalysed by 3-hydroxyacyl-CoA dehydrogenase / enoyl-CoA hydratase / 3-hydroxybutyryl-CoA epimerase: KI615_09270; 3-hydroxyacyl-CoA dehydrogenase / enoyl-CoA hydratase / 3-hydroxybutyryl-CoA epimerase / enoyl-CoA isomerase: fadB.
- (2S,3S)-3-Hydroxy-2-methylbutanoyl-CoA <=> 2-Methylbut-2-enoyl-CoA. (2S,3S)-3-Hydroxy-2-methylbutanoyl-CoA <=> 2-Methylbut-2-enoyl-CoA + H2O (R04204, EC 4.2.1.17). Catalysed by enoyl-CoA hydratase: KI615_00830; 3-hydroxyacyl-CoA dehydrogenase / enoyl-CoA hydratase / 3-hydroxybutyryl-CoA epimerase: KI615_09270; 3-hydroxyacyl-CoA dehydrogenase / enoyl-CoA hydratase / 3-hydroxybutyryl-CoA epimerase / enoyl-CoA isomerase: fadB.
- 2-Methylbut-2-enoyl-CoA <=> (S)-2-Methylbutanoyl-CoA. (S)-2-Methylbutanoyl-CoA + Acceptor <=> 2-Methylbut-2-enoyl-CoA + Reduced acceptor (R03172, EC 1.3.8.1, 1.3.8.7). Catalysed by butyryl-CoA dehydrogenase: KI615_00465; acyl-CoA dehydrogenase: KI615_13860.
- O-1-Alk-1-enyl-2-acyl-sn-glycero-3-phosphoethanolamine <=> 1-Alkenyl-2-acylglycerol. O-1-Alk-1-enyl-2-acyl-sn-glycero-3-phosphoethanolamine + H2O <=> 1-Alkenyl-2-acylglycerol + Ethanolamine phosphate (R07381, EC 3.1.4.3). Catalysed by phospholipase C: KI615_19670.
- 3-(3-Hydroxyphenyl)propanoic acid <=> 3-(2,3-Dihydroxyphenyl)propanoate. 3-(3-Hydroxyphenyl)propanoic acid + Oxygen + NADH + H+ <=> 3-(2,3-Dihydroxyphenyl)propanoate + H2O + NAD+ (R06786, EC 1.14.13.127). Catalysed by 3-(3-hydroxy-phenyl)propionate hydroxylase: KI615_01040.
- Phenylpropanoate <=> cis-3-(Carboxy-ethyl)-3,5-cyclo-hexadiene-1,2-diol. Phenylpropanoate + Oxygen + NADH + H+ <=> cis-3-(Carboxy-ethyl)-3,5-cyclo-hexadiene-1,2-diol + NAD+ (R06782, EC 1.14.12.19). Catalysed by 3-phenylpropionate/trans-cinnamate dioxygenase ferredoxin component: KI615_00975, KI615_05640.
- Se-Methyl-L-selenocysteine <=> Methaneselenol. Se-Methyl-L-selenocysteine + H2O <=> Pyruvate + Ammonia + Methaneselenol (R09366, EC 4.4.1.1). Catalysed by cystathionine gamma-lyase: KI615_10720.
- L-Selenocysteine <=> L-Selenocystathionine. O-Phosphorylhomoserine + L-Selenocysteine <=> L-Selenocystathionine + Orthophosphate (R04944, EC 2.5.1.48). Catalysed by cystathionine gamma-synthase: KI615_02115.
- L-Selenocystathionine <=> Selenohomocysteine. L-Selenocystathionine + H2O <=> Selenohomocysteine + Ammonia + Pyruvate (R04941, EC 4.4.1.13). Catalysed by cysteine-S-conjugate beta-lyase: KI615_21380.
- Selenohomocysteine <=> L-Selenomethionine. Selenohomocysteine + 5-Methyltetrahydropteroyltri-L-glutamate <=> L-Selenomethionine + Tetrahydropteroyltri-L-glutamate (R09365, EC 2.1.1.13). Catalysed by 5-methyltetrahydrofolate--homocysteine methyltransferase: metH.
- L-Selenomethionine <=> Methaneselenol. L-Selenomethionine + H2O <=> Methaneselenol + Ammonia + 2-Oxobutanoate (R04770, EC 4.4.1.1). Catalysed by cystathionine gamma-lyase: KI615_10720.
- L-Selenomethionine <=> Selenomethionyl-tRNA(Met). ATP + L-Selenomethionine + tRNA(Met) <=> AMP + Diphosphate + Selenomethionyl-tRNA(Met) (R04773, EC 6.1.1.10). Catalysed by methionyl-tRNA synthetase: metG (KI615_18315).
- L-Selenocysteine <=> L-Selenocystathionine. O-Succinyl-L-homoserine + L-Selenocysteine <=> L-Selenocystathionine + Succinate (R04946, EC 2.5.1.48). Catalysed by cystathionine gamma-synthase: KI615_02115.
- Guanosine 3'-phosphate <=> Guanosine. Guanosine 3'-phosphate + H2O <=> Guanosine + Orthophosphate (R02148, EC 3.1.3.6). Catalysed by 5'/3'-nucleotidase: surE.
- trans-3-Chloroallyl aldehyde <=> trans-3-Chloro-2-propene-1-ol. trans-3-Chloro-2-propene-1-ol + NAD+ <=> trans-3-Chloroallyl aldehyde + NADH + H+ (R05233, EC 1.1.1.1). Catalysed by S-(hydroxymethyl)glutathione dehydrogenase / alcohol dehydrogenase: KI615_10010; alcohol dehydrogenase, propanol-preferring: KI615_08765, adhP.
- cis-3-Chloroallyl aldehyde <=> cis-3-Chloro-2-propene-1-ol. cis-3-Chloro-2-propene-1-ol + NAD+ <=> cis-3-Chloroallyl aldehyde + NADH + H+ (R05234, EC 1.1.1.1). Catalysed by S-(hydroxymethyl)glutathione dehydrogenase / alcohol dehydrogenase: KI615_10010; alcohol dehydrogenase, propanol-preferring: KI615_08765, adhP.
- Chloroacetic acid <=> Glycolate. Chloroacetic acid + H2O <=> Glycolate + Hydrochloric acid (R05287, EC 3.8.1.2). Catalysed by 2-haloacid dehalogenase: KI615_15765.
- cis-2-Chloro-4-carboxymethylenebut-2-en-1,4-olide <=> 2-Chloromaleylacetate. cis-2-Chloro-4-carboxymethylenebut-2-en-1,4-olide + H2O <=> 2-Chloromaleylacetate (R05511, EC 3.1.1.45). Catalysed by carboxymethylenebutenolidase: KI615_01090.
- 4-Chlorocatechol <=> 5-Chloro-2-hydroxymuconic semialdehyde. 4-Chlorocatechol + Oxygen <=> 5-Chloro-2-hydroxymuconic semialdehyde (R05406, EC 1.13.11.2). Catalysed by catechol 2,3-dioxygenase: KI615_11370, KI615_16905, KI615_17050.
- 2-Fluorobenzoate <=> 2-Fluorocyclohexadiene-cis,cis-1,2-diol-1-carboxylate. 2-Fluorobenzoate + NADH + H+ + Oxygen <=> 2-Fluorocyclohexadiene-cis,cis-1,2-diol-1-carboxylate + NAD+ (R08100, EC 1.14.12.10). Catalysed by benzoate/toluate 1,2-dioxygenase subunit alpha: benA; benzoate/toluate 1,2-dioxygenase subunit beta: benB; benzoate/toluate 1,2-dioxygenase reductase component: KI615_11385.
- 3-Fluorobenzoate <=> 5-Fluorocyclohexadiene-cis,cis-1,2-diol-1-carboxylate. 3-Fluorobenzoate + NADH + H+ + Oxygen <=> 5-Fluorocyclohexadiene-cis,cis-1,2-diol-1-carboxylate + NAD+ (R08109, EC 1.14.12.10). Catalysed by benzoate/toluate 1,2-dioxygenase subunit alpha: benA; benzoate/toluate 1,2-dioxygenase subunit beta: benB; benzoate/toluate 1,2-dioxygenase reductase component: KI615_11385.
- 5-Fluorocyclohexadiene-cis,cis-1,2-diol-1-carboxylate <=> 4-Fluorocatechol. 5-Fluorocyclohexadiene-cis,cis-1,2-diol-1-carboxylate + NAD+ <=> 4-Fluorocatechol + NADH + CO2 + H+ (R08112, EC 1.3.1.25). Catalysed by dihydroxycyclohexadiene carboxylate dehydrogenase: KI615_11390.
- 4-Fluoromuconolactone <=> 2-Maleylacetate. 4-Fluoromuconolactone + H2O <=> 2-Maleylacetate + Hydrofluoric acid (R08121, EC 3.1.1.45). Catalysed by carboxymethylenebutenolidase: KI615_01090.
- 4-Fluorobenzoate <=> 4-Fluorocyclohexadiene-cis,cis-1,2-diol-1-carboxylate. 4-Fluorobenzoate + NADH + H+ + Oxygen <=> 4-Fluorocyclohexadiene-cis,cis-1,2-diol-1-carboxylate + NAD+ (R08110, EC 1.14.12.10). Catalysed by benzoate/toluate 1,2-dioxygenase subunit alpha: benA; benzoate/toluate 1,2-dioxygenase subunit beta: benB; benzoate/toluate 1,2-dioxygenase reductase component: KI615_11385.
- 4-Fluorocyclohexadiene-cis,cis-1,2-diol-1-carboxylate <=> 4-Fluorocatechol. 4-Fluorocyclohexadiene-cis,cis-1,2-diol-1-carboxylate + NAD+ <=> 4-Fluorocatechol + NADH + CO2 + H+ (R08113, EC 1.3.1.25). Catalysed by dihydroxycyclohexadiene carboxylate dehydrogenase: KI615_11390.
- (S)-2-Aminobutanoate <=> 2-Oxobutanoate. (S)-2-Aminobutanoate + 2-Oxoglutarate <=> 2-Oxobutanoate + L-Glutamate (R10991, EC 2.6.1.42). Catalysed by branched-chain amino acid aminotransferase: KI615_06185, KI615_21140.
- (S)-2-Aminobutanoate <=> gamma-L-Glutamyl-L-2-aminobutyrate. ATP + L-Glutamate + (S)-2-Aminobutanoate <=> ADP + Orthophosphate + gamma-L-Glutamyl-L-2-aminobutyrate (R10993, EC 6.3.2.2). Catalysed by glutamate---cysteine ligase: gshA.
- gamma-L-Glutamyl-L-2-aminobutyrate <=> Ophthalmate. ATP + gamma-L-Glutamyl-L-2-aminobutyrate + Glycine <=> ADP + Orthophosphate + Ophthalmate (R10994, EC 6.3.2.3). Catalysed by glutathione synthase: gshB.
- Oxamate <=> Oxalate. Oxamate + H2O <=> Oxalate + Ammonia (R11617, EC 3.5.1.126). Catalysed by oxamate amidohydrolase: KI615_02460.
- H. pylori KDO2-lipid IVA <=> Stearoyl-KDO2-lipid IVA. Octadecanoyl-[acyl-carrier protein] + H. pylori KDO2-lipid IVA <=> Stearoyl-KDO2-lipid IVA + Acyl-carrier protein (R12193, EC 2.3.1.-). Catalysed by Kdo2-lipid IVA lauroyltransferase/acyltransferase: KI615_01140, KI615_01145.
- Acyl-[acyl-carrier protein] <=> Acyl phosphate. Acyl-[acyl-carrier protein] + Orthophosphate <=> Acyl phosphate + Acyl-carrier protein (R12240, EC 2.3.1.274). Catalysed by phosphate acyltransferase: plsX (KI615_11810).
- Acyl-[acyl-carrier protein] + Malonyl-[acyl-carrier protein] <=> 3-Oxoacyl-[acyl-carrier protein] + CO2 + Acyl-carrier protein (R02768, EC 2.3.1.179, 2.3.1.41). Catalysed by 3-oxoacyl-[acyl-carrier-protein] synthase I: KI615_21605; 3-oxoacyl-[acyl-carrier-protein] synthase II: fabF, KI615_21545.

Other genes on the map:
- ccoN (KI615_04695): cytochrome-c oxidase, cbb3-type subunit I [K00404; EC 7.1.1.9]
- ccoN (KI615_07235): cytochrome-c oxidase, cbb3-type subunit I [K00404; EC 7.1.1.9]
- ccoO (KI615_04700): cytochrome-c oxidase, cbb3-type subunit II [K00405]
- ccoP (KI615_04710): cytochrome-c oxidase, cbb3-type subunit III [K00406]
- KI615_04705: cbb3-type cytochrome c oxidase subunit 3 [K00407]
- KI615_07230: cbb3-type cytochrome c oxidase subunit 3 [K00407]
- petA (KI615_17880): ubiquinol-cytochrome c reductase iron-sulfur subunit [K00411; EC 7.1.1.8]
- KI615_17875: cytochrome b N-terminal domain-containing protein [K00412]
- KI615_17870: cytochrome c1 [K00413]
- KI615_02375: F0F1 ATP synthase subunit A [K02108]
- atpB (KI615_21280): F0F1 ATP synthase subunit A [K02108]
- KI615_02365: F0F1 ATP synthase subunit delta [K02109]
- KI615_21290: F0F1 ATP synthase subunit B [K02109]
- atpE (KI615_02370): ATP synthase F0 subunit C [K02110]
- atpE (KI615_21285): F0F1 ATP synthase subunit C [K02110]
- KI615_02360: F0F1 ATP synthase subunit alpha [K02111; EC 7.1.2.2, 7.2.2.1]
- atpA (KI615_21300): F0F1 ATP synthase subunit alpha [K02111; EC 7.1.2.2, 7.2.2.1]
- atpD (KI615_02390): F0F1 ATP synthase subunit beta [K02112; EC 7.1.2.2, 7.2.2.1]
- atpD (KI615_21310): F0F1 ATP synthase subunit beta [K02112; EC 7.1.2.2, 7.2.2.1]
- KI615_21295: F0F1 ATP synthase subunit delta [K02113]
- KI615_02385: hypothetical protein [K02114]
- KI615_21315: F0F1 ATP synthase subunit epsilon [K02114]
- atpG (KI615_21305): F0F1 ATP synthase subunit gamma [K02115]
- KI615_03380: cytochrome c oxidase assembly protein [K02258]
- ctaD (KI615_03390): cytochrome c oxidase subunit I [K02274; EC 7.1.1.9]
- coxB (KI615_03395): cytochrome c oxidase subunit II [K02275; EC 7.1.1.9]
- KI615_03375: cytochrome c oxidase subunit 3 [K02276; EC 7.1.1.9]
- KI615_07620: cytochrome c oxidase subunit 3 family protein [K02276; EC 7.1.1.9]
- waaC (KI615_20510): lipopolysaccharide heptosyltransferase I [K02841; EC 2.4.99.23]
- waaF (KI615_06175): lipopolysaccharide heptosyltransferase II [K02843; EC 2.4.99.24]
- KI615_00720: glycosyltransferase family 4 protein [K02844; EC 2.4.1.-]
- rfaQ (KI615_00715): putative lipopolysaccharide heptosyltransferase III [K02849; EC 2.4.99.25]
- KI615_03720: penicillin-binding protein 2 [K03587; EC 3.4.16.4]
- mtgA (KI615_20385): monofunctional biosynthetic peptidoglycan transglycosylase [K03814; EC 2.4.99.28]
- KI615_01245: penicillin-binding protein 1A [K05366; EC 2.4.99.28, 3.4.16.4]
- KI615_02320: penicillin-binding protein 1A [K05366; EC 2.4.99.28, 3.4.16.4]
- KI615_08070: transglycosylase domain-containing protein [K05366; EC 2.4.99.28, 3.4.16.4]
- pbpC (KI615_06665): penicillin-binding protein 1C [K05367; EC 2.4.99.28]
- mrdA (KI615_00530): penicillin-binding protein 2 [K05515; EC 3.4.16.4]
- KI615_01700: D-alanyl-D-alanine carboxypeptidase [K07258; EC 3.4.16.4]
- dacB (KI615_19745): D-alanyl-D-alanine carboxypeptidase/D-alanyl-D-alanine-endopeptidase [K07259; EC 3.4.16.4, 3.4.21.-]
- KI615_01765: c-type cytochrome [K08738]
- KI615_05870: c-type cytochrome [K08738]
- KI615_09450: cytochrome c [K08738]
- KI615_18560: c-type cytochrome [K08738]
- KI615_00505: SCP2 sterol-binding domain-containing protein [K24843]

Modules complete in this genome:
- Valine/isoleucine biosynthesis, pyruvate => valine / 2-oxobutanoate => isoleucine (M00019)
- Cysteine biosynthesis, serine => cysteine (M00021)
- Shikimate pathway, phosphoenolpyruvate + erythrose-4P => chorismate (M00022)
- Tryptophan biosynthesis, chorismate => tryptophan (M00023)
- Phenylalanine biosynthesis, chorismate => phenylpyruvate => phenylalanine (M00024)
- Tyrosine biosynthesis, chorismate => HPP => tyrosine (M00025)
- Tetrahydrofolate biosynthesis, GTP => THF (M00126)
- Histidine biosynthesis, PRPP => histidine (M00026)
- Ornithine biosynthesis, glutamate => ornithine (M00028)
- Methionine degradation (M00035)
- De novo purine biosynthesis, PRPP + glutamine => IMP (M00048)
- Adenine ribonucleotide biosynthesis, IMP => ADP,ATP (M00049)
- Guanine ribonucleotide biosynthesis, IMP => GDP,GTP (M00050)
- Pyrimidine ribonucleotide biosynthesis, UMP => UDP/UTP,CDP/CTP (M00052)
- Cytochrome c oxidase, cbb3-type (M00156)
- Deoxyribonucleotide biosynthesis, ADP/GDP/CDP/UDP => dATP/dGTP/dCTP/dUTP (M00053)
- beta-Oxidation, acyl-CoA synthesis (M00086)
- CMP-KDO biosynthesis, ribulose-5P => CMP-KDO (M00063)
- ADP-LDmanHep biosynthesis, sedoheptulose-7P => ADP-LDmanHep (M00064)
- Cysteine biosynthesis, homocysteine + serine => cysteine (M00338)
- NADH:quinone oxidoreductase, prokaryotes (M00144)
- Succinate dehydrogenase, prokaryotes (M00149)
- Citrate cycle, first carbon oxidation, oxaloacetate => 2-oxoglutarate (M00010)
- Citrate cycle, second carbon oxidation, 2-oxoglutarate => oxaloacetate (M00011)
- Glyoxylate cycle (M00012)
- Glycolysis, core module involving three-carbon compounds (M00002)
- Gluconeogenesis, oxaloacetate => fructose-6P (M00003)
- Pentose phosphate pathway (Pentose phosphate cycle) (M00004)
- PRPP biosynthesis, ribose-5P => PRPP (M00005)
- Pentose phosphate pathway, oxidative phase, glucose-6P => ribulose-5P (M00006)
- Glycolysis (Embden-Meyerhof pathway), glucose => pyruvate (M00001)
- NAD biosynthesis, aspartate => quinolinate => NAD (M00115)
- Ubiquinone biosynthesis, prokaryotes, chorismate (+ polyprenyl-PP) => ubiquinol (M00117)
- Glutathione biosynthesis, glutamate => glutathione (M00118)
- Pantothenate biosynthesis, valine/L-aspartate => pantothenate (M00119)
- Pentose phosphate pathway, non-oxidative phase, fructose-6P => ribose-5P (M00007)
- Citrate cycle (TCA cycle, Krebs cycle) (M00009)
- Proline biosynthesis, glutamate => proline (M00015)
- Lysine biosynthesis, succinyl-DAP pathway, aspartate => lysine (M00016)
- Methionine biosynthesis, aspartate => homoserine => methionine (M00017)
- Threonine biosynthesis, aspartate => homoserine => threonine (M00018)
- Coenzyme A biosynthesis, pantothenate => CoA (M00120)
- Heme biosynthesis, plants and bacteria, glutamate => heme (M00121)
- Cobalamin biosynthesis, cobyrinate a,c-diamide => cobalamin (M00122)
- Biotin biosynthesis, pimeloyl-ACP/CoA => biotin (M00123)
- Denitrification, nitrate => nitrogen (M00529)
- Cytochrome bc1 complex respiratory unit (M00151)
- Cytochrome c oxidase, prokaryotes (M00155)
- Benzene degradation, benzene => catechol (M00548)
- UDP-Glc biosynthesis, Glc => UDP-Glc (M00549)
- Glycine cleavage system (M00621)
- Assimilatory nitrate reduction, nitrate => ammonia (M00531)
- Benzoate degradation, benzoate => catechol / methylbenzoate => methylcatechol (M00551)
- Sulfur oxidation, SOX system, thiosulfate => sulfate (M00595)
- Isoleucine biosynthesis, threonine => 2-oxobutanoate => isoleucine (M00570)
- Pimeloyl-ACP biosynthesis, BioC-BioH pathway, malonyl-ACP => pimeloyl-ACP (M00572)
- Catechol meta-cleavage, catechol => acetyl-CoA / 4-methylcatechol => propanoyl-CoA (M00569)
- F-type ATPase, prokaryotes and chloroplasts (M00157)
- Phosphate acetyltransferase-acetate kinase pathway, acetyl-CoA => acetate (M00579)
- Leucine biosynthesis, 2-oxoisovalerate => 2-oxoisocaproate (M00432)
- Fatty acid biosynthesis, initiation (M00082)
- Fatty acid biosynthesis, elongation (M00083)
- CAM (Crassulacean acid metabolism), dark (M00168)
- Pyruvate oxidation, pyruvate => acetyl-CoA (M00307)
- beta-Oxidation (M00087)
- Phosphatidylethanolamine (PE) biosynthesis, PA => PS => PE (M00093)
- Reductive pentose phosphate cycle (Calvin cycle) (M00165)
- Nitrogen fixation, nitrogen => ammonia (M00175)
- Arginine biosynthesis, ornithine => arginine (M00844)
- Siroheme biosynthesis, glutamyl-tRNA => siroheme (M00846)
- dTDP-L-Rha biosynthesis, Glc-1P => dTDP-L-Rha (M00793)
- Glycogen biosynthesis, glucose-1P => glycogen/starch (M00854)
- Lipoic acid biosynthesis, plants and bacteria, octanoyl-ACP => dihydrolipoyl-E2/H (M00881)
- Molybdenum cofactor biosynthesis, GTP => molybdenum cofactor (M00880)
- Pyrimidine deoxyribonucleotide biosynthesis, UDP => dTTP (M00938)
- Proline degradation, proline => glutamate (M00970)
- Guanine ribonucleotide degradation, GMP => Urate (M00959)
- UDP-GlcNAc biosynthesis, prokaryotes, Fru-6P => UDP-GlcNAc (M00909)
- Adenine ribonucleotide degradation, AMP => Urate (M00958)
- Ubiquinone biosynthesis, O2-independent, prokaryotes, chorismate (+ polyprenyl-PP) => ubiquinol (M00989)
- UDP-MurNAc biosynthesis, Fru-6P => UDP-MurNAc (M00995)
- GDP-L-Fuc biosynthesis, GDP-Man => GDP-L-Fuc (M01016)
- PreQ1 biosynthesis, GTP => 7-Aminomethyl-7-deazaguanine (M00988)
- UDP-GlcA/GalA biosynthesis, UDP-Glc => UDP-GlcA => UDP-GalA (M00999)
- GDP-D-Rha4N biosynthesis, Fru-6P => GDP-D-Rha4N (M01006)
- UDP-QuiNAc biosynthesis, UDP-GlcNAc => UDP-QuiNAc (M01009)
- Sulfide oxidation, sulfide => sulfur (M00985)
- GDP-Man biosynthesis, Fru-6P => GDP-Man (M01000)
